AGORA2 Escherichia coli KTE56: Vitamin B12 metabolism
Organism: Escherichia coli KTE56
21 reactions and 15 genes.

1. adenosylcobinamide amidohydrolase (ADCOBASr), EC 3.5.1.90
   adenosyl-cobyric acid + 1-Aminopropan-2-ol <=> Adenosyl cobinamide + Water  (cytosol)
   Genes: WP_001300506.1

2. Adenosyl cobinamide kinase (ADOCBIK), EC 2.7.1.156
   Adenosyl cobinamide + ATP => Adenosyl cobinamide phosphate + ADP + proton  (cytosol)
   Genes: A1SK_RS00305 or (A1SK_RS09760 or WP_000156561.1 or WP_000951777.1)

3. Adenosyl cobinamide phosphate guanyltransferase (ACBIPGT), EC 2.7.1.156
   Adenosyl cobinamide phosphate + GTP + proton => Adenosine-GDP-cobinamide + Diphosphate  (cytosol)
   Genes: 1182663.3.4589_35.peg

4. Adenosylcobalamin 5-phosphate synthase (ADOCBLS), EC 3.1.3.73
   Adenosine-GDP-cobinamide + N1-(alpha-D-ribosyl)-5,6-dimethylbenzimidazole => Adenosylcobalamin + GMP + proton  (cytosol)
   Genes: 1182663.3.4588_37.peg

5. cob(I)alamin adenosyltransferase (CBLAT), EC 2.5.1.17
   ATP + Cob(I)alamin + proton <=> Adenosylcobalamin + triphosphate(5-)  (cytosol)

6. Cobinamide adenyltransferase (CBIAT), EC 2.5.1.17
   ATP + Cobinamide + proton <=> Adenosyl cobinamide + triphosphate(5-)  (cytosol)
   Genes: A1SK_RS04030

7. Adenosyl cobinamide kinase (GTP) (ADOCBIK2), EC 2.7.1.156
   Adenosyl cobinamide + GTP => Adenosyl cobinamide phosphate + GDP + proton  (cytosol)
   Genes: A1SK_RS00305 or (WP_000951777.1 or A1SK_RS09760 or WP_000156561.1)

8. adenosylcobinamide-phosphate synthase (ADCPS1), EC 6.3.1.10
   adenosyl-cobyric acid + 1-Aminopropan-2-ol + ATP => Adenosyl cobinamide + ADP + proton + hydrogenphosphate  (cytosol)
   Genes: 1182663.3.3657.peg

9. adenosylcobinamide-phosphate synthase (ADCPS2), EC 6.3.1.10
   adenosyl-cobyric acid + D-1-Aminopropan-2-ol O-phosphate + ATP => Adenosyl cobinamide phosphate + ADP + proton + hydrogenphosphate  (cytosol)
   Genes: 1182663.3.3657.peg

10. precorrin-4 C11-methyltransferase (CPC4MT), EC 2.1.1.133
   S-Adenosyl-L-methionine + cobalt-precorrin 4 => S-Adenosyl-L-homocysteine + cobalt-precorrin 5 + proton  (cytosol)

11. S adenosyl L methionine precorrin 1 C methyltransferase (P1CM)
   S-Adenosyl-L-methionine + Precorrin 1 <=> S-Adenosyl-L-homocysteine + dihydrosirohydrochlorin  (cytosol)
   Genes: A1SK_RS15420

12. S adenosyl L methionine uroporphyrinogen III C methyltransferase (UPP3MT3)
   S-Adenosyl-L-methionine + Uroporphyrinogen III <=> S-Adenosyl-L-homocysteine + proton + Precorrin 1  (cytosol)
   Genes: A1SK_RS15420

13. sirohydrochlorin dehydrogenase (NAD) (SHCHD2), EC 1.3.1.76, 2.1.1.107
   dihydrosirohydrochlorin + Nicotinamide adenine dinucleotide => proton + Nicotinamide adenine dinucleotide - reduced + sirohydrochlorin  (cytosol)
   Genes: 1182663.3.1361_1.peg or 1182663.3.1361_1.peg

14. sirohydrochlorin ferrochelatase (SHCHF), EC 2.1.1.107, 1.3.1.76, 4.99.1.4
   Fe2+ + sirohydrochlorin => 3 proton + Siroheme  (cytosol)
   Genes: A1SK_RS15420

15. precorrin-5 C1-methyltransferase (CPC5MT), EC 2.1.1.-
   S-Adenosyl-L-methionine + cobalt-precorrin 5 + Water => Acetaldehyde + S-Adenosyl-L-homocysteine + cobalt-precorrin 6 + proton  (cytosol)

16. Oxygen Independent coproporphyrinogen-III oxidase (CPPPGO2), EC 1.3.99.22
   2 S-Adenosyl-L-methionine + Coproporphyrinogen III => 2 Carbon dioxide + 2 5-Deoxyadenosine + 2 L-methionine + Protoporphyrinogen IX  (cytosol)
   Genes: A1SK_RS12845

17. protoporphyrinogen oxidase (anaerobic) (PPPGO3), EC 1.3.3.4
   3 Fumarate + Protoporphyrinogen IX => Protoporphyrin + 3 Succinate  (cytosol)
   Genes: A1SK_RS12910

18. cob(II)yrinic acid a,c-diamide reductase (CYRDAR), EC 1.16.8.1
   2 Cob(II)yrinate a,c diamide + Nicotinamide adenine dinucleotide - reduced => 2 Cob(I)yrinate a,c diamide + proton + Nicotinamide adenine dinucleotide  (cytosol)

19. cob(I)yrinic acid a,c-diamide adenosyltransferase (CYRDAAT), EC 2.5.1.17
   ATP + Cob(I)yrinate a,c diamide + proton => Adenosyl cobyrinate diamide + triphosphate(5-)  (cytosol)
   Genes: 1182663.3.3804_31.peg

20. L threonine kinase (LTHRK), EC 2.7.1.177
   ATP + L-threonine => ADP + proton + L-Threonine O-3-phosphate  (cytosol)

21. alpha-ribazole 5-phosphate phosphatase (RZ5PP), EC 3.1.3.-
   N1-(5-Phospho-alpha-D-ribosyl)-5,6-dimethylbenzimidazole + Water => hydrogenphosphate + N1-(alpha-D-ribosyl)-5,6-dimethylbenzimidazole  (cytosol)
   Genes: A1SK_RS07255